iJO1366 (lgerlin/xfas-metabolic-model): Transport
Organism: an organism or community that the file does not name
9 reactions.
The model file names no subsystems; reactions are grouped by the subsystem or pathway that their identifiers have in BiGG, VMH, KEGG or MetaCyc, so a group may be only a fragment of its pathway.

1. DsbA protein reoxidation reaction (anaerobic) (DSBAO2)
   Menaquinone 8 [cytoplasm] + periplasmic protein disulfide isomerase I (reduced) [periplasm] -> periplasmic protein disulfide isomerase I (oxidized) [periplasm] + Menaquinol 8 [cytoplasm]

2. DsbA protein reoxidation reaction (aerobic) (DSBAO1)
   Ubiquinone-8 [cytoplasm] + periplasmic protein disulfide isomerase I (reduced) [periplasm] -> Ubiquinol-8 [cytoplasm] + periplasmic protein disulfide isomerase I (oxidized) [periplasm]

3. D-glucose transport via diffusion (extracellular to periplasm) irreversible (GLCtexi)
   D-Glucose [extracellular] -> D-Glucose [periplasm]

4. adenosine transport in via proton symport, reversible (periplasm) (ADNt2rpp)
   Adenosine [periplasm] + H+ [periplasm] <-> H+ [cytoplasm] + Adenosine [cytoplasm]

5. L-lactate transport via diffusion (extracellular to periplasm) (L-LACtex)
   L-Lactate [extracellular] <-> L-Lactate [periplasm]

6. L-lactate reversible transport via proton symport (periplasm) (L-LACt2rpp)
   H+ [periplasm] + L-Lactate [periplasm] <-> L-Lactate [cytoplasm] + H+ [cytoplasm]

7. inosine transport in via proton symport, reversible (periplasm) (INSt2rpp)
   Inosine [periplasm] + H+ [periplasm] <-> H+ [cytoplasm] + Inosine [cytoplasm]

8. D-lactate transport via diffusion (extracellular to periplasm) (D-LACtex)
   D-Lactate [extracellular] <-> D-Lactate [periplasm]

9. D-lactate transport via proton symport (periplasm) (D-LACt2pp)
   H+ [periplasm] + D-Lactate [periplasm] <-> D-Lactate [cytoplasm] + H+ [cytoplasm]